Purine synthesis in Moraxella catarrhalis RH4
Subsystem of AGORA 1.03 Moraxella catarrhalis RH4, a genome-scale metabolic model of Moraxella catarrhalis RH4. It holds 11 reactions and 10 genes.

1. adenylsuccinate lyase, EC 4.3.2.2
   N6-(1,2-Dicarboxyethyl)-AMP <-> AMP + Fumarate  (cytosol)
   Genes: 749219.3.peg.592

2. adenylosuccinate lyase, EC 4.3.2.2
   (S)-2-[5-Amino-1-(5-phospho-D-ribosyl)imidazole-4-carboxamido]succinate <-> 5-Amino-1-(5-Phospho-D-ribosyl)imidazole-4-carboxamide + Fumarate  (cytosol)
   Genes: 749219.3.peg.592

3. Phosphoribosylaminoimidazolecarboxamide Formyltransferase, EC 2.1.2.3
   10-Formyltetrahydrofolate + 5-Amino-1-(5-Phospho-D-ribosyl)imidazole-4-carboxamide <-> 5-Formamido-1-(5-phospho-D-ribosyl)imidazole-4-carboxamide + 5,6,7,8-Tetrahydrofolate  (cytosol)
   Genes: 749219.3.peg.615

4. IMP Cyclohydrolase, EC 2.1.2.3, 3.5.4.10
   H2O + IMP <-> 5-Formamido-1-(5-phospho-D-ribosyl)imidazole-4-carboxamide  (cytosol)
   Genes: 749219.3.peg.615

5. Glutamine Phosphoribosyldiphosphate Amidotransferase, EC 2.4.2.14
   L-glutamine + H2O + 5-Phospho-alpha-D-ribose 1-diphosphate -> L-glutamate(1-) + Diphosphate + 5-Phospho-beta-D-ribosylamine  (cytosol)
   Genes: 749219.3.peg.925

6. phosphoribosylglycinamide synthetase
   ATP + Glycine + 5-Phospho-beta-D-ribosylamine -> ADP + N1-(5-Phospho-D-ribosyl)glycinamide + H+ + phosphate  (cytosol)
   Genes: 749219.3.peg.884

7. phosphoribosylglycinamide formyltransferase, irreversible
   10-Formyltetrahydrofolate + N1-(5-Phospho-D-ribosyl)glycinamide -> N2-Formyl-N1-(5-phospho-D-ribosyl)glycinamide + H+ + 5,6,7,8-Tetrahydrofolate  (cytosol)
   Genes: 749219.3.peg.577

8. Phosphoribosylformylglycinamidine Synthase, EC 6.3.5.3
   ATP + N2-Formyl-N1-(5-phospho-D-ribosyl)glycinamide + L-glutamine + H2O -> ADP + 2-(Formamido)-N1-(5-phospho-D-ribosyl)acetamidine + L-glutamate(1-) + H+ + phosphate  (cytosol)
   Genes: 749219.3.peg.117

9. phosphoribosylaminoimidazole synthase, EC 6.3.3.1
   ATP + 2-(Formamido)-N1-(5-phospho-D-ribosyl)acetamidine -> ADP + 5-amino-1-(5-phospho-D-ribosyl)imidazole + 2 H+ + phosphate  (cytosol)
   Genes: 749219.3.peg.576

10. Phosphoribosylaminoimidazole carboxylase
   5-amino-1-(5-phospho-D-ribosyl)imidazole + ATP + Bicarbonate -> 5-amino-1-(5-phospho-D-ribosyl)imidazole-4-carboxylate + ADP + H+ + phosphate  (cytosol)
   Genes: 749219.3.peg.413 or 749219.3.peg.414

11. phosphoribosylaminoimidazolesuccinocarboxamide synthase, EC 6.3.2.6
   5-amino-1-(5-phospho-D-ribosyl)imidazole-4-carboxylate + L-aspartate(1-) + ATP -> (S)-2-[5-Amino-1-(5-phospho-D-ribosyl)imidazole-4-carboxamido]succinate + ADP + H+ + phosphate  (cytosol)
   Genes: 749219.3.peg.245

Genes: 749219.3.peg.592, 749219.3.peg.615, 749219.3.peg.413, 749219.3.peg.414, 749219.3.peg.577, 749219.3.peg.925, 749219.3.peg.884, 749219.3.peg.576, 749219.3.peg.245, 749219.3.peg.117